communityA_1313290_3_modelXA_525362_3_model (LuisSoares/MMinte): Reactions with no subsystem (part 3 of 10)
Organism: Erysipelothrix rhusiopathiae SY1027
1760 reactions and 1042 genes.

321. UDP N acetyl D glucosamine 2 epimerase
   UDP N acetylglucosamine <-> UDP N acetyl D mannosamine  (cytosol_0)
   Genes: RefSeq_._1313290_._3_._CP005079_._CDS_._421099_._422223_._fwd

322. UDP N acetyl D glucosamine N acetyl alpha D muramyloyl L Ala gamma D Glu L Lys D Ala D Ala diphosphoundecaprenol 4 beta N acetylglucosaminlytransferase
   UDP N acetylglucosamine + MurAcoyl L Ala D gamma Glu L Lys D Ala D Ala diphospho undecaprenol <-> UDP + Undecaprenyl diphospho N acetylmuramoyl N acetylglucosamine L alanyl gamma D glutamyl L lysyl D alanyl D alanine  (cytosol_0)
   Genes: fig|1313290.3.peg.478

323. isoheptadecanoyl lipoteichoic acid synthesis n24 linked N acetylglucosamine substituted
   24 UDP N acetylglucosamine + Isoheptadecanoyllipoteichoic acid n24 linked unsubstituted -> 24 UDP + Isoheptadecanoyllipoteichoic acid n24 linked N acetyl D glucosamine  (cytosol_0)
   Genes: unknown gene

324. anteisoheptadecanoyl lipoteichoic acid synthesis n24 linked N acetylglucosamine substituted
   24 UDP N acetylglucosamine + Anteisoheptadecanoyllipoteichoic acid n24 linked unsubstituted -> 24 UDP + Anteisoheptadecanoyllipoteichoic acid n24 linked N acetyl D glucosamine  (cytosol_0)
   Genes: unknown gene

325. stearoyl lipoteichoic acid synthesis n24 linked N acetylglucosamine substituted
   24 UDP N acetylglucosamine + Stearoyllipoteichoic acid n24 linked unsubstituted -> 24 UDP + Stearoyllipoteichoic acid n24 linked N acetyl D glucosamine  (cytosol_0)
   Genes: unknown gene

326. Lauroyl CoA acetyl CoA C acyltransferase
   Acetyl CoA + Lauroyl CoA <-> CoA + 3 Oxotetradecanoyl CoA  (cytosol_0)
   Genes: fig|1313290.3.peg.1308

327. 5 methyl hexanoyl ACP malonyl acyl carrier protein C acyltransferase decarboxylating
   Malonyl acyl carrierprotein + 5 methyl hexanoyl ACP -> CO2 + ACP + 7 methyl 3 oxo octanoyl ACP  (cytosol_0)
   Genes: unknown gene

328. 3 methylbutanoyl CoA acyl carrier protein transferase
   Isovaleryl CoA + ACP -> CoA + H + isovaleryl ACP  (cytosol_0)
   Genes: unknown gene

329. 3 methylbutanoyl ACP malonyl acyl carrier protein C acyltransferase decarboxylating
   Malonyl acyl carrierprotein + isovaleryl ACP -> CO2 + ACP + 5 methyl 3 oxo hexanoyl ACP  (cytosol_0)
   Genes: unknown gene

330. 5 methyl 3 oxo hexanoyl ACP NADP oxidoreductase
   NADPH + H + 5 methyl 3 oxo hexanoyl ACP -> NADP + 5 methyl 3 hydroxy hexanoyl ACP  (cytosol_0)
   Genes: unknown gene

331. 5 methyl 3 hydroxy hexanoyl ACP hydro lyase
   5 methyl 3 hydroxy hexanoyl ACP -> H2O + 5 methyl trans hex 2 enoyl ACP  (cytosol_0)
   Genes: unknown gene

332. 5 methyl trans hex 2 enoyl ACP NADP oxidoreductase A specific
   NADPH + H + 5 methyl trans hex 2 enoyl ACP -> NADP + 5 methyl hexanoyl ACP  (cytosol_0)
   Genes: unknown gene

333. 7 methyl 3 oxo octanoyl ACP NADP oxidoreductase
   NADPH + H + 7 methyl 3 oxo octanoyl ACP -> NADP + 7 methyl 3 hydroxy octanoyl ACP  (cytosol_0)
   Genes: unknown gene

334. 7 methyl 3 hydroxy octanoyl ACP hydro lyase
   7 methyl 3 hydroxy octanoyl ACP -> H2O + 7 methyl trans oct 2 enoyl ACP  (cytosol_0)
   Genes: unknown gene

335. 7 methyl trans oct 2 enoyl ACP NADP oxidoreductase A specific
   NADPH + H + 7 methyl trans oct 2 enoyl ACP -> NADP + 7 methyl octanoyl ACP  (cytosol_0)
   Genes: unknown gene

336. 7 methyl octanoyl ACP malonyl acyl carrier protein C acyltransferase decarboxylating
   Malonyl acyl carrierprotein + 7 methyl octanoyl ACP -> CO2 + ACP + 9 methyl 3 oxo decanoyl ACP  (cytosol_0)
   Genes: unknown gene

337. 9 methyl 3 oxo decanoyl ACP NADP oxidoreductase
   NADPH + H + 9 methyl 3 oxo decanoyl ACP -> NADP + 9 methyl 3 hydroxy decanoyl ACP  (cytosol_0)
   Genes: unknown gene

338. 9 methyl 3 hydroxy decanoyl ACP hydro lyase
   9 methyl 3 hydroxy decanoyl ACP -> H2O + 9 methyl trans dec 2 enoyl ACP  (cytosol_0)
   Genes: unknown gene

339. 9 methyl trans dec 2 enoyl ACP NAD oxidoreductase A specific
   NADH + H + 9 methyl trans dec 2 enoyl ACP -> NAD + 9 methyl decanoyl ACP  (cytosol_0)
   Genes: unknown gene

340. 9 methyl decanoyl ACP malonyl acyl carrier protein C acyltransferase decarboxylating
   Malonyl acyl carrierprotein + 9 methyl decanoyl ACP -> CO2 + ACP + 11 methyl 3 oxo dodecanoyl ACP  (cytosol_0)
   Genes: unknown gene

341. 11 methyl 3 oxo dodecanoyl ACP NADP oxidoreductase
   NADPH + H + 11 methyl 3 oxo dodecanoyl ACP -> NADP + 11 methyl 3 hydroxy dodecanoyl ACP  (cytosol_0)
   Genes: unknown gene

342. 11 methyl 3 hydroxy dodecanoyl ACP hydro lyase
   11 methyl 3 hydroxy dodecanoyl ACP -> H2O + 11 methyl trans dodec 2 enoyl ACP  (cytosol_0)
   Genes: unknown gene

343. 11 methyl trans dodec 2 enoyl ACP NAD oxidoreductase A specific
   NADH + H + 11 methyl trans dodec 2 enoyl ACP -> NAD + 11 methyl dodecanoyl ACP  (cytosol_0)
   Genes: unknown gene

344. 11 methyl dodecanoyl ACP malonyl acyl carrier protein C acyltransferase decarboxylating
   Malonyl acyl carrierprotein + 11 methyl dodecanoyl ACP -> CO2 + ACP + 13 methyl 3 oxo tetra decanoyl ACP  (cytosol_0)
   Genes: unknown gene

345. 13 methyl 3 oxo tetra decanoyl ACP NADP oxidoreductase
   NADPH + H + 13 methyl 3 oxo tetra decanoyl ACP -> NADP + 13 methyl 3 hydroxy tetra decanoyl ACP  (cytosol_0)
   Genes: unknown gene

346. 13 methyl 3 hydroxy tetra decanoyl ACP hydro lyase
   13 methyl 3 hydroxy tetra decanoyl ACP -> H2O + 13 methyl trans tetra dec 2 enoyl ACP  (cytosol_0)
   Genes: unknown gene

347. 13 methyl trans tetra dec 2 enoyl ACP NAD oxidoreductase A specific
   NADH + H + 13 methyl trans tetra dec 2 enoyl ACP -> NAD + 13 methyl tetra decanoyl ACP  (cytosol_0)
   Genes: unknown gene

348. 13 methyl tetra decanoyl ACP malonyl acyl carrier protein C acyltransferase decarboxylating
   Malonyl acyl carrierprotein + 13 methyl tetra decanoyl ACP -> CO2 + ACP + 15 methyl 3 oxo hexa decanoyl ACP  (cytosol_0)
   Genes: unknown gene

349. 15 methyl 3 oxo hexa decanoyl ACP NADP oxidoreductase
   NADPH + H + 15 methyl 3 oxo hexa decanoyl ACP -> NADP + 15 methyl 3 hydroxy hexa decanoyl ACP  (cytosol_0)
   Genes: unknown gene

350. 15 methyl 3 hydroxy hexa decanoyl ACP hydro lyase
   15 methyl 3 hydroxy hexa decanoyl ACP -> H2O + 15 methyl trans hexa dec 2 enoyl ACP  (cytosol_0)
   Genes: unknown gene

351. 15 methyl trans hexa dec 2 enoyl ACP NADP oxidoreductase A specific
   NADPH + H + 15 methyl trans hexa dec 2 enoyl ACP -> NADP + 15 methyl hexa decanoyl ACP  (cytosol_0)
   Genes: unknown gene

352. 15 methyl hexa decanoyl ACP acyl carrier protein transferase
   CoA + 2 H + 15 methyl hexa decanoyl ACP -> fa11coa + ACP  (cytosol_0)
   Genes: unknown gene

353. isoheptadecanoyl 1 acylglycerol 3 phosphate O acyltransferase
   fa11coa + 1 isoheptadecanoyl sn glycerol 3 phosphate -> CoA + H + 1 2 diisoheptadecanoyl sn glycerol 3 phosphate  (cytosol_0)
   Genes: unknown gene

354. isoheptadecanoyl Diacylglycerol kinase
   ATP + 1 2 Diisoheptadecanoyl sn glycerol <-> ADP + 1 2 diisoheptadecanoyl sn glycerol 3 phosphate  (cytosol_0)
   Genes: RefSeq.1313290.3.CP005079.CDS.538627.538995.rev or (fig|1313290.3.peg.546)

355. isoheptadecanoyl phosphatidate cytidylyltransferase
   CTP + 1 2 diisoheptadecanoyl sn glycerol 3 phosphate <-> PPi + H + CDP 1 2 diisoheptadecanoylglycerol  (cytosol_0)
   Genes: (fig|1313290.3.peg.195) or RefSeq.1313290.3.CP005079.CDS.184803.185570.fwd

356. isoheptadecanoyl CDPdiacylglycerol sn glycerol 3 phosphate 3 phosphatidyltransferase
   Glycerol 3 phosphate + CDP 1 2 diisoheptadecanoylglycerol <-> CMP + Diisoheptadecanoylphosphatidylglycerophosphate  (cytosol_0)
   Genes: RefSeq.1313290.3.CP005079.CDS.202007.202600.fwd or (fig|1313290.3.peg.212)

357. isoheptadecanoyl Phosphatidylglycerophosphate phosphohydrolase
   H2O + Diisoheptadecanoylphosphatidylglycerophosphate -> Phosphate + H + Diisoheptadecanoylphosphatidylglycerol  (cytosol_0)
   Genes: RefSeq_._1313290_._3_._CP005079_._CDS_._630441_._630929_._rev

358. isoheptadecanoyl CDPdiacylglycerol serine O phosphatidyltransferase
   L Serine + CDP 1 2 diisoheptadecanoylglycerol -> CMP + 2 H + Diisoheptadecanoylphosphatidylserine  (cytosol_0)
   Genes: unknown gene

359. isoheptadecanoyl phosphatidylserine decarboxylase
   2 H + Diisoheptadecanoylphosphatidylserine -> CO2 + Diisoheptadecanoylphosphatidylethanolamine  (cytosol_0)
   Genes: unknown gene

360. isoheptadecanoyl glycerol 3 phosphate O acyltransferase
   Glycerol 3 phosphate + fa11coa -> CoA + 1 isoheptadecanoyl sn glycerol 3 phosphate  (cytosol_0)
   Genes: unknown gene

361. 6 methyl octanoyl ACP malonyl acyl carrier protein C acyltransferase decarboxylating
   Malonyl acyl carrierprotein + 6 methyl octanoyl ACP -> CO2 + ACP + 8 methyl 3 oxo decanoyl ACP  (cytosol_0)
   Genes: unknown gene

362. 8 methyl 3 oxo decanoyl ACP NADP oxidoreductase
   NADPH + H + 8 methyl 3 oxo decanoyl ACP -> NADP + 8 methyl 3 hydroxy decanoyl ACP  (cytosol_0)
   Genes: unknown gene

363. 8 methyl 3 hydroxy decanoyl ACP hydro lyase
   8 methyl 3 hydroxy decanoyl ACP -> H2O + 8 methyl trans dec 2 enoyl ACP  (cytosol_0)
   Genes: unknown gene

364. 8 methyl trans dec 2 enoyl ACP NAD oxidoreductase A specific
   NADH + H + 8 methyl trans dec 2 enoyl ACP -> NAD + 8 methyl decanoyl ACP  (cytosol_0)
   Genes: unknown gene

365. 8 methyl decanoyl ACP malonyl acyl carrier protein C acyltransferase decarboxylating
   Malonyl acyl carrierprotein + 8 methyl decanoyl ACP -> CO2 + ACP + 10 methyl 3 oxo dodecanoyl ACP  (cytosol_0)
   Genes: unknown gene

366. 10 methyl 3 oxo dodecanoyl ACP NADP oxidoreductase
   NADPH + H + 10 methyl 3 oxo dodecanoyl ACP -> NADP + 10 methyl 3 hydroxy dodecanoyl ACP  (cytosol_0)
   Genes: unknown gene

367. 10 methyl 3 hydroxy dodecanoyl ACP hydro lyase
   10 methyl 3 hydroxy dodecanoyl ACP -> H2O + 10 methyl trans dodec 2 enoyl ACP  (cytosol_0)
   Genes: unknown gene

368. 10 methyl trans dodec 2 enoyl ACP NADP oxidoreductase A specific
   NADPH + H + 10 methyl trans dodec 2 enoyl ACP -> NADP + 10 methyl dodecanoyl ACP  (cytosol_0)
   Genes: unknown gene

369. 10 methyl dodecanoyl ACP malonyl acyl carrier protein C acyltransferase decarboxylating
   Malonyl acyl carrierprotein + 10 methyl dodecanoyl ACP -> CO2 + ACP + 12 methyl 3 oxo tetra decanoyl ACP  (cytosol_0)
   Genes: unknown gene

370. 12 methyl 3 oxo tetra decanoyl ACP NADP oxidoreductase
   NADPH + H + 12 methyl 3 oxo tetra decanoyl ACP -> NADP + 12 methyl 3 hydroxy tetra decanoyl ACP  (cytosol_0)
   Genes: unknown gene

371. 12 methyl 3 hydroxy tetra decanoyl ACP hydro lyase
   12 methyl 3 hydroxy tetra decanoyl ACP -> H2O + 12 methyl trans tetra dec 2 enoyl ACP  (cytosol_0)
   Genes: unknown gene

372. 12 methyl trans tetra dec 2 enoyl ACP NAD oxidoreductase A specific
   NADH + H + 12 methyl trans tetra dec 2 enoyl ACP -> NAD + 12 methyl tetra decanoyl ACP  (cytosol_0)
   Genes: unknown gene

373. 12 methyl tetra decanoyl ACP malonyl acyl carrier protein C acyltransferase decarboxylating
   Malonyl acyl carrierprotein + 12 methyl tetra decanoyl ACP -> CO2 + ACP + 14 methyl 3 oxo hexa decanoyl ACP  (cytosol_0)
   Genes: unknown gene

374. 14 methyl 3 oxo hexa decanoyl ACP NADP oxidoreductase
   NADPH + H + 14 methyl 3 oxo hexa decanoyl ACP -> NADP + 14 methyl 3 hydroxy hexa decanoyl ACP  (cytosol_0)
   Genes: unknown gene

375. 14 methyl 3 hydroxy hexa decanoyl ACP hydro lyase
   14 methyl 3 hydroxy hexa decanoyl ACP -> H2O + 14 methyl trans hexa dec 2 enoyl ACP  (cytosol_0)
   Genes: unknown gene

376. 14 methyl trans hexa dec 2 enoyl ACP NADP oxidoreductase A specific
   NADPH + H + 14 methyl trans hexa dec 2 enoyl ACP -> NADP + 14 methyl hexa decanoyl ACP  (cytosol_0)
   Genes: unknown gene

377. 14 methyl hexa decanoyl ACP acyl carrier protein transferase
   CoA + 2 H + 14 methyl hexa decanoyl ACP -> fa12coa + ACP  (cytosol_0)
   Genes: unknown gene

378. anteisoheptadecanoyl glycerol 3 phosphate O acyltransferase
   Glycerol 3 phosphate + fa12coa -> CoA + 1 anteisoheptadecanoyl sn glycerol 3 phosphate  (cytosol_0)
   Genes: unknown gene

379. anteisoheptadecanoyl 1 acylglycerol 3 phosphate O acyltransferase
   fa12coa + 1 anteisoheptadecanoyl sn glycerol 3 phosphate -> CoA + H + 1 2 dianteisoheptadecanoyl sn glycerol 3 phosphate  (cytosol_0)
   Genes: unknown gene

380. anteisoheptadecanoyl Diacylglycerol kinase
   ATP + 1 2 Dianteisoheptadecanoyl sn glycerol <-> ADP + 1 2 dianteisoheptadecanoyl sn glycerol 3 phosphate  (cytosol_0)
   Genes: RefSeq.1313290.3.CP005079.CDS.538627.538995.rev or (fig|1313290.3.peg.546)

381. anteisoheptadecanoyl phosphatidate cytidylyltransferase
   CTP + 1 2 dianteisoheptadecanoyl sn glycerol 3 phosphate <-> PPi + H + CDP 1 2 dianteisoheptadecanoylglycerol  (cytosol_0)
   Genes: (fig|1313290.3.peg.195) or RefSeq.1313290.3.CP005079.CDS.184803.185570.fwd

382. anteisoheptadecanoyl CDPdiacylglycerol sn glycerol 3 phosphate 3 phosphatidyltransferase
   Glycerol 3 phosphate + CDP 1 2 dianteisoheptadecanoylglycerol <-> CMP + Dianteisoheptadecanoylphosphatidylglycerophosphate  (cytosol_0)
   Genes: RefSeq.1313290.3.CP005079.CDS.202007.202600.fwd or (fig|1313290.3.peg.212)

383. anteisoheptadecanoyl Phosphatidylglycerophosphate phosphohydrolase
   H2O + Dianteisoheptadecanoylphosphatidylglycerophosphate -> Phosphate + H + Dianteisoheptadecanoylphosphatidylglycerol  (cytosol_0)
   Genes: RefSeq_._1313290_._3_._CP005079_._CDS_._630441_._630929_._rev

384. anteisoheptadecanoyl CDPdiacylglycerol serine O phosphatidyltransferase
   L Serine + CDP 1 2 dianteisoheptadecanoylglycerol -> CMP + 2 H + Dianteisoheptadecanoylphosphatidylserine  (cytosol_0)
   Genes: unknown gene

385. anteisoheptadecanoyl phosphatidylserine decarboxylase
   2 H + Dianteisoheptadecanoylphosphatidylserine -> CO2 + Dianteisoheptadecanoylphosphatidylethanolamine  (cytosol_0)
   Genes: unknown gene

386. 4 methyl hexanoyl ACP malonyl acyl carrier protein C acyltransferase decarboxylating
   Malonyl acyl carrierprotein + 4 methyl hexanoyl ACP -> CO2 + ACP + 6 methyl 3 oxo octanoyl ACP  (cytosol_0)
   Genes: unknown gene

387. 6 methyl 3 oxo octanoyl ACP NADP oxidoreductase
   NADPH + H + 6 methyl 3 oxo octanoyl ACP -> NADP + 6 methyl 3 hydroxy octanoyl ACP  (cytosol_0)
   Genes: unknown gene

388. 6 methyl 3 hydroxy octanoyl ACP hydro lyase
   6 methyl 3 hydroxy octanoyl ACP -> H2O + 6 methyl trans oct 2 enoyl ACP  (cytosol_0)
   Genes: unknown gene

389. 6 methyl trans oct 2 enoyl ACP NAD oxidoreductase A specific
   NADH + H + 6 methyl trans oct 2 enoyl ACP -> NAD + 6 methyl octanoyl ACP  (cytosol_0)
   Genes: unknown gene

390. 4 methyl 3 oxo hexanoyl ACP NADP oxidoreductase
   NADPH + H + 4 methyl 3 oxo hexanoyl ACP -> NADP + 4 methyl 3 hydroxy hexanoyl ACP  (cytosol_0)
   Genes: unknown gene

391. 4 methyl 3 hydroxy hexanoyl ACP hydro lyase
   4 methyl 3 hydroxy hexanoyl ACP -> H2O + 4 methyl trans hex 2 enoyl ACP  (cytosol_0)
   Genes: unknown gene

392. 4 methyl trans hex 2 enoyl ACP NADP oxidoreductase A specific
   NADPH + H + 4 methyl trans hex 2 enoyl ACP -> NADP + 4 methyl hexanoyl ACP  (cytosol_0)
   Genes: unknown gene

393. 2 5 Diaminopyrimidine nucleoside triphosphate mutase
   2 5 Diaminopyrimidine nucleoside triphosphate <-> 2 5 Diamino 6 5 triphosphoryl 3 4 trihydroxy 2 oxopentyl amino 4 oxopyrimidine  (cytosol_0)
   Genes: (fig|1313290.3.peg.441) or RefSeq.1313290.3.CP005079.CDS.436823.438502.rev

394. 2 Amino 4 hydroxy 6 erythro 1 2 3 trihydroxypropyl dihydropteridine triphosphate hydrolase
   2 5 Diamino 6 5 triphosphoryl 3 4 trihydroxy 2 oxopentyl amino 4 oxopyrimidine -> H2O + 7 8 Dihydroneopterin 3 triphosphate  (cytosol_0)
   Genes: (fig|1313290.3.peg.441) or RefSeq.1313290.3.CP005079.CDS.436823.438502.rev

395. Deamido NAD L glutamine amido ligase AMP forming
   H2O + ATP + L Glutamine + Deamido NAD -> NAD + PPi + AMP + L Glutamate + 2 H  (cytosol_0)
   Genes: (fig|1313290.3.peg.1479) or (fig|1313290.3.peg.1480)

396. UTP L glutamine amido ligase ADP forming
   H2O + ATP + L Glutamine + UTP -> ADP + Phosphate + L Glutamate + CTP + 2 H  (cytosol_0)
   Genes: fig|1313290.3.peg.1303

397. isohexadecanoyl phosphatidate cytidylyltransferase
   CTP + 1 2 diisohexadecanoyl sn glycerol 3 phosphate <-> PPi + H + CDP 1 2 diisohexadecanoylglycerol  (cytosol_0)
   Genes: (fig|1313290.3.peg.195) or RefSeq.1313290.3.CP005079.CDS.184803.185570.fwd

398. isohexadecanoyl CDPdiacylglycerol sn glycerol 3 phosphate 3 phosphatidyltransferase
   Glycerol 3 phosphate + CDP 1 2 diisohexadecanoylglycerol <-> CMP + Diisohexadecanoylphosphatidylglycerophosphate  (cytosol_0)
   Genes: RefSeq.1313290.3.CP005079.CDS.202007.202600.fwd or (fig|1313290.3.peg.212)

399. isohexadecanoyl Phosphatidylglycerophosphate phosphohydrolase
   H2O + Diisohexadecanoylphosphatidylglycerophosphate -> Phosphate + H + Diisohexadecanoylphosphatidylglycerol  (cytosol_0)
   Genes: RefSeq_._1313290_._3_._CP005079_._CDS_._630441_._630929_._rev

400. CDP diacylglycerol synthetase n C14 1
   CTP + 1 2 ditetradec 7 enoyl sn glycerol 3 phosphate <-> PPi + H + CDP 1 2 ditetradec 7 enoylglycerol  (cytosol_0)
   Genes: (fig|1313290.3.peg.195) or RefSeq.1313290.3.CP005079.CDS.184803.185570.fwd

401. Phosphatidylglycerol synthase n C14 1
   Glycerol 3 phosphate + CDP 1 2 ditetradec 7 enoylglycerol <-> CMP + Phosphatidylglycerophosphate ditetradec 7 enoyl  (cytosol_0)
   Genes: RefSeq.1313290.3.CP005079.CDS.202007.202600.fwd or (fig|1313290.3.peg.212)

402. phosphatidylglycerol phosphate phosphatase periplasm n C14 1
   H2O + Phosphatidylglycerophosphate ditetradec 7 enoyl -> Phosphate + H + Phosphatidylglycerol ditetradec 7 enoyl  (cytosol_0)
   Genes: RefSeq_._1313290_._3_._CP005079_._CDS_._630441_._630929_._rev

403. CTP ethanolamine phosphate cytidylyltransferase
   CTP + Ciliatine <-> PPi + H + CMPciliatine  (cytosol_0)
   Genes: (fig|1313290.3.peg.499) or RefSeq.1313290.3.CP005079.CDS.496931.497908.rev

404. isotetradecanoyl phosphatidate cytidylyltransferase
   CTP + 1 2 diisotetradecanoyl sn glycerol 3 phosphate <-> PPi + H + CDP 1 2 diisotetradecanoylglycerol  (cytosol_0)
   Genes: (fig|1313290.3.peg.195) or RefSeq.1313290.3.CP005079.CDS.184803.185570.fwd

405. isotetradecanoyl CDPdiacylglycerol sn glycerol 3 phosphate 3 phosphatidyltransferase
   Glycerol 3 phosphate + CDP 1 2 diisotetradecanoylglycerol <-> CMP + Diisotetradecanoylphosphatidylglycerophosphate  (cytosol_0)
   Genes: RefSeq.1313290.3.CP005079.CDS.202007.202600.fwd or (fig|1313290.3.peg.212)

406. isotetradecanoyl Phosphatidylglycerophosphate phosphohydrolase
   H2O + Diisotetradecanoylphosphatidylglycerophosphate -> Phosphate + H + Diisotetradecanoylphosphatidylglycerol  (cytosol_0)
   Genes: RefSeq_._1313290_._3_._CP005079_._CDS_._630441_._630929_._rev

407. isotetradecanoyl cardiolipin synthase
   2 Diisotetradecanoylphosphatidylglycerol <-> Glycerol + Isotetradecanoylcardiolipin B subtilis  (cytosol_0)
   Genes: (fig|1313290.3.peg.1731) or RefSeq.1313290.3.CP005079.CDS.1666141.1667667.fwd

408. anteisopentadecanoyl cardiolipin synthase
   2 Dianteisopentadecanoylphosphatidylglycerol <-> Glycerol + Anteisopentadecanoylcardiolipin B subtilis  (cytosol_0)
   Genes: (fig|1313290.3.peg.1731) or RefSeq.1313290.3.CP005079.CDS.1666141.1667667.fwd

409. CDP diacylglycerol synthetase n C18 0
   CTP + 1 2 dioctadecanoyl sn glycerol 3 phosphate <-> PPi + H + CDP 1 2 dioctadecanoylglycerol  (cytosol_0)
   Genes: (fig|1313290.3.peg.195) or RefSeq.1313290.3.CP005079.CDS.184803.185570.fwd

410. Phosphatidylglycerol synthase n C18 0
   Glycerol 3 phosphate + CDP 1 2 dioctadecanoylglycerol <-> CMP + Phosphatidylglycerophosphate dioctadecanoyl  (cytosol_0)
   Genes: RefSeq.1313290.3.CP005079.CDS.202007.202600.fwd or (fig|1313290.3.peg.212)

411. phosphatidylglycerol phosphate phosphatase periplasm n C18 0
   H2O + Phosphatidylglycerophosphate dioctadecanoyl -> Phosphate + H + Phosphatidylglycerol dioctadecanoyl  (cytosol_0)
   Genes: RefSeq_._1313290_._3_._CP005079_._CDS_._630441_._630929_._rev

412. CTP ethanolamine phosphate cytidylyltransferase
   CTP + Phosphoethanolamine <-> PPi + CDPethanolamine  (cytosol_0)
   Genes: (fig|1313290.3.peg.499) or RefSeq.1313290.3.CP005079.CDS.496931.497908.rev

413. R07384
   CMP + 2 H + Plasmenylethanolamine <-> CDPethanolamine + 1 Alkenyl 2 acylglycerol  (cytosol_0)
   Genes: RefSeq.1313290.3.CP005079.CDS.119485.120447.fwd or (fig|1313290.3.peg.126)

414. CDPethanolamine 1 alkyl 2 acylglycerol ethanolaminephosphotransferase
   CDPethanolamine + 1 Alkyl 2 acylglycerol <-> CMP + 2 H + 1 Alkyl 2 acylglycerophosphoethanolamine  (cytosol_0)
   Genes: RefSeq.1313290.3.CP005079.CDS.119485.120447.fwd or (fig|1313290.3.peg.126)

415. CDP diacylglycerol synthetase n C12 0
   CTP + 1 2 didodecanoyl sn glycerol 3 phosphate <-> PPi + H + CDP 1 2 didodecanoylglycerol  (cytosol_0)
   Genes: (fig|1313290.3.peg.195) or RefSeq.1313290.3.CP005079.CDS.184803.185570.fwd

416. Phosphatidylglycerol synthase n C12 0
   Glycerol 3 phosphate + CDP 1 2 didodecanoylglycerol <-> CMP + Phosphatidylglycerophosphate didodecanoyl  (cytosol_0)
   Genes: RefSeq.1313290.3.CP005079.CDS.202007.202600.fwd or (fig|1313290.3.peg.212)

417. phosphatidylglycerol phosphate phosphatase periplasm n C14 0
   H2O + Phosphatidylglycerophosphate didodecanoyl -> Phosphate + H + Phosphatidylglycerol didodecanoyl  (cytosol_0)
   Genes: RefSeq_._1313290_._3_._CP005079_._CDS_._630441_._630929_._rev

418. CDP diacylglycerol synthetase n C16 1
   CTP + 1 2 dihexadec 9 enoyl sn glycerol 3 phosphate <-> PPi + H + CDP 1 2 dihexadec 9 enoylglycerol  (cytosol_0)
   Genes: (fig|1313290.3.peg.195) or RefSeq.1313290.3.CP005079.CDS.184803.185570.fwd

419. Phosphatidylglycerol synthase n C16 1
   Glycerol 3 phosphate + CDP 1 2 dihexadec 9 enoylglycerol <-> CMP + Phosphatidylglycerophosphate dihexadec 9 enoyl  (cytosol_0)
   Genes: RefSeq.1313290.3.CP005079.CDS.202007.202600.fwd or (fig|1313290.3.peg.212)

420. phosphatidylglycerol phosphate phosphatase periplasm n C16 1
   H2O + Phosphatidylglycerophosphate dihexadec 9 enoyl -> Phosphate + H + Phosphatidylglycerol dihexadec 9 enoyl  (cytosol_0)
   Genes: RefSeq_._1313290_._3_._CP005079_._CDS_._630441_._630929_._rev

421. anteisopentadecanoyl phosphatidate cytidylyltransferase
   CTP + 1 2 dianteisopentadecanoyl sn glycerol 3 phosphate <-> PPi + H + CDP 1 2 dianteisopentadecanoylglycerol  (cytosol_0)
   Genes: (fig|1313290.3.peg.195) or RefSeq.1313290.3.CP005079.CDS.184803.185570.fwd

422. anteisopentadecanoyl CDPdiacylglycerol sn glycerol 3 phosphate 3 phosphatidyltransferase
   Glycerol 3 phosphate + CDP 1 2 dianteisopentadecanoylglycerol <-> CMP + Dianteisopentadecanoylphosphatidylglycerophosphate  (cytosol_0)
   Genes: RefSeq.1313290.3.CP005079.CDS.202007.202600.fwd or (fig|1313290.3.peg.212)

423. anteisopentadecanoyl Phosphatidylglycerophosphate phosphohydrolase
   H2O + Dianteisopentadecanoylphosphatidylglycerophosphate -> Phosphate + H + Dianteisopentadecanoylphosphatidylglycerol  (cytosol_0)
   Genes: RefSeq_._1313290_._3_._CP005079_._CDS_._630441_._630929_._rev

424. CTP N methylethanolamine phosphate cytidylyltransferase
   CTP + N Methylethanolamine phosphate <-> PPi + CDP N methylethanolamine  (cytosol_0)
   Genes: (fig|1313290.3.peg.1260) or (fig|1313290.3.peg.428) or RefSeq.1313290.3.CP005079.CDS.1196929.1197567.rev or (fig|1313290.3.peg.429)

425. UTP ammonia ligase ADP forming
   ATP + NH3 + UTP <-> ADP + Phosphate + CTP + 2 H  (cytosol_0)
   Genes: fig|1313290.3.peg.1303

426. CTP 3 deoxy D manno octulosonate cytidylyltransferase
   CTP + KDO -> PPi + H + CMP KDO  (cytosol_0)
   Genes: (fig|1313290.3.peg.195) or RefSeq.1313290.3.CP005079.CDS.184803.185570.fwd

427. CTP 2 C Methyl D erythritol 4 phosphate cytidylyltransferase
   CTP + 2 C methyl D erythritol4 phosphate <-> PPi + 4 cytidine5 diphospho 2 C methyl D erythritol  (cytosol_0)
   Genes: (fig|1313290.3.peg.1260) or (fig|1313290.3.peg.428) or RefSeq.1313290.3.CP005079.CDS.1196929.1197567.rev or (fig|1313290.3.peg.429)

428. ATP 4 Cytidine 5 diphospho 2 C methyl D erythritol 2 phosphotransferase
   ATP + 4 cytidine5 diphospho 2 C methyl D erythritol <-> ADP + H + 2 phospho 4 cytidine5 diphospho 2 C methyl D erythritol  (cytosol_0)
   Genes: RefSeq.1313290.3.CP005079.CDS.1258271.1259113.rev or (fig|1313290.3.peg.1328)

429. CTP sn glycerol 3 phosphate cytidylyltransferase
   CTP + Glycerol 3 phosphate <-> PPi + CDPglycerol  (cytosol_0)
   Genes: RefSeq.1313290.3.CP005079.CDS.1042185.1042577.rev or (fig|1313290.3.peg.1100)

430. isohexadecanoyl lipoteichoic acid synthesis n24 linked unsubstituted
   24 CDPglycerol + Diglucosyl 1 2 diisohexadecanoylglycerol <-> 24 CMP + 24 H + Isohexadecanoyllipoteichoic acid n24 linked unsubstituted  (cytosol_0)
   Genes: RefSeq.1313290.3.CP005079.CDS.18800.19945.fwd or (fig|1313290.3.peg.21) or RefSeq.1313290.3.CP005079.CDS.1042647.1043831.rev or (fig|1313290.3.peg.1101)

431. isoheptadecanoyl lipoteichoic acid synthesis n24 linked unsubstituted
   24 CDPglycerol + Diglucosyl 1 2 diisoheptadecanoylglycerol <-> 24 CMP + 24 H + Isoheptadecanoyllipoteichoic acid n24 linked unsubstituted  (cytosol_0)
   Genes: RefSeq.1313290.3.CP005079.CDS.18800.19945.fwd or (fig|1313290.3.peg.21) or RefSeq.1313290.3.CP005079.CDS.1042647.1043831.rev or (fig|1313290.3.peg.1101)

432. isoheptadecanoyl lipoteichoic acid synthesis n24 linked glucose substituted
   24 UDP glucose + Isoheptadecanoyllipoteichoic acid n24 linked unsubstituted -> 24 UDP + Isoheptadecanoyllipoteichoic acid n24 linked glucose substituted  (cytosol_0)
   Genes: unknown gene

433. stearoyl lipoteichoic acid synthesis n24 linked unsubstituted
   24 CDPglycerol + Diglucosyl 1 2 distearoylglycerol <-> 24 CMP + 24 H + Stearoyllipoteichoic acid n24 linked unsubstituted  (cytosol_0)
   Genes: RefSeq.1313290.3.CP005079.CDS.18800.19945.fwd or (fig|1313290.3.peg.21) or RefSeq.1313290.3.CP005079.CDS.1042647.1043831.rev or (fig|1313290.3.peg.1101)

434. stearoyl lipoteichoic acid synthesis n24 linked glucose substituted
   24 UDP glucose + Stearoyllipoteichoic acid n24 linked unsubstituted -> 24 UDP + Stearoyllipoteichoic acid n24 linked glucose substituted  (cytosol_0)
   Genes: unknown gene

435. isotetradecanoyl lipoteichoic acid synthesis n24 linked unsubstituted
   24 CDPglycerol + Diglucosyl 1 2 diisotetradecanoylglycerol <-> 24 CMP + 24 H + Isotetradecanoyllipoteichoic acid n24 linked unsubstituted  (cytosol_0)
   Genes: RefSeq.1313290.3.CP005079.CDS.18800.19945.fwd or (fig|1313290.3.peg.21) or RefSeq.1313290.3.CP005079.CDS.1042647.1043831.rev or (fig|1313290.3.peg.1101)

436. anteisopentadecanoyl lipoteichoic acid synthesis n24 linked unsubstituted
   24 CDPglycerol + Diglucosyl 1 2 dianteisopentadecanoylglycerol <-> 24 CMP + 24 H + Anteisopentadecanoyllipoteichoic acid n24 linked unsubstituted  (cytosol_0)
   Genes: RefSeq.1313290.3.CP005079.CDS.18800.19945.fwd or (fig|1313290.3.peg.21) or RefSeq.1313290.3.CP005079.CDS.1042647.1043831.rev or (fig|1313290.3.peg.1101)

437. anteisoheptadecanoyl lipoteichoic acid synthesis n24 linked unsubstituted
   24 CDPglycerol + Diglucosyl 1 2 dianteisoheptadecanoylglycerol <-> 24 CMP + 24 H + Anteisoheptadecanoyllipoteichoic acid n24 linked unsubstituted  (cytosol_0)
   Genes: RefSeq.1313290.3.CP005079.CDS.18800.19945.fwd or (fig|1313290.3.peg.21) or RefSeq.1313290.3.CP005079.CDS.1042647.1043831.rev or (fig|1313290.3.peg.1101)

438. anteisoheptadecanoyl lipoteichoic acid synthesis n24 linked glucose substituted
   24 UDP glucose + Anteisoheptadecanoyllipoteichoic acid n24 linked unsubstituted -> 24 UDP + Anteisoheptadecanoyllipoteichoic acid n24 linked glucose substituted  (cytosol_0)
   Genes: unknown gene

439. isopentadecanoyl lipoteichoic acid synthesis n24 linked unsubstituted
   24 CDPglycerol + Diglucosyl 1 2 diisopentadecanoylglycerol <-> 24 CMP + 24 H + Isopentadecanoyllipoteichoic acid n24 linked unsubstituted  (cytosol_0)
   Genes: RefSeq.1313290.3.CP005079.CDS.18800.19945.fwd or (fig|1313290.3.peg.21) or RefSeq.1313290.3.CP005079.CDS.1042647.1043831.rev or (fig|1313290.3.peg.1101)

440. myristoyl lipoteichoic acid synthesis n24 linked unsubstituted
   24 CDPglycerol + Diglucosyl 1 2 dimyristoylglycerol <-> 24 CMP + 24 H + Myristoyllipoteichoic acid n24 linked unsubstituted  (cytosol_0)
   Genes: RefSeq.1313290.3.CP005079.CDS.18800.19945.fwd or (fig|1313290.3.peg.21) or RefSeq.1313290.3.CP005079.CDS.1042647.1043831.rev or (fig|1313290.3.peg.1101)

441. palmitoyl lipoteichoic acid synthesis n24 linked unsubstituted
   24 CDPglycerol + Diglucosyl 1 2 dipalmitoylglycerol <-> 24 CMP + 24 H + Palmitoyllipoteichoic acid n24 linked unsubstituted  (cytosol_0)
   Genes: RefSeq.1313290.3.CP005079.CDS.18800.19945.fwd or (fig|1313290.3.peg.21) or RefSeq.1313290.3.CP005079.CDS.1042647.1043831.rev or (fig|1313290.3.peg.1101)

442. CDP diacylglycerol synthetase n C18 1
   CTP + 1 2 dioctadec 11 enoyl sn glycerol 3 phosphate <-> PPi + H + CDP 1 2 dioctadec 11 enoylglycerol  (cytosol_0)
   Genes: (fig|1313290.3.peg.195) or RefSeq.1313290.3.CP005079.CDS.184803.185570.fwd

443. Phosphatidylglycerol synthase n C18 1
   Glycerol 3 phosphate + CDP 1 2 dioctadec 11 enoylglycerol <-> CMP + Phosphatidylglycerophosphate dioctadec 11 enoyl  (cytosol_0)
   Genes: RefSeq.1313290.3.CP005079.CDS.202007.202600.fwd or (fig|1313290.3.peg.212)

444. phosphatidylglycerol phosphate phosphatase periplasm n C18 1
   H2O + Phosphatidylglycerophosphate dioctadec 11 enoyl -> Phosphate + H + Phosphatidylglycerol dioctadec 11 enoyl  (cytosol_0)
   Genes: RefSeq_._1313290_._3_._CP005079_._CDS_._630441_._630929_._rev

445. CDP diacylglycerol synthetase n C16 0
   CTP + 1 2 dihexadecanoyl sn glycerol 3 phosphate <-> PPi + H + CDP 1 2 dihexadecanoylglycerol  (cytosol_0)
   Genes: (fig|1313290.3.peg.195) or RefSeq.1313290.3.CP005079.CDS.184803.185570.fwd

446. Phosphatidylglycerol synthase n C16 0
   Glycerol 3 phosphate + CDP 1 2 dihexadecanoylglycerol <-> CMP + Phosphatidylglycerophosphate dihexadecanoyl  (cytosol_0)
   Genes: RefSeq.1313290.3.CP005079.CDS.202007.202600.fwd or (fig|1313290.3.peg.212)

447. phosphatidylglycerol phosphate phosphatase periplasm n C16 0
   H2O + Phosphatidylglycerophosphate dihexadecanoyl -> Phosphate + H + Phosphatidylglycerol dihexadecanoyl  (cytosol_0)
   Genes: RefSeq_._1313290_._3_._CP005079_._CDS_._630441_._630929_._rev

448. isopentadecanoyl phosphatidate cytidylyltransferase
   CTP + 1 2 diisopentadecanoyl sn glycerol 3 phosphate <-> PPi + H + CDP 1 2 diisopentadecanoylglycerol  (cytosol_0)
   Genes: (fig|1313290.3.peg.195) or RefSeq.1313290.3.CP005079.CDS.184803.185570.fwd

449. CDP diacylglycerol synthetase n C14 0
   CTP + 1 2 ditetradecanoyl sn glycerol 3 phosphate <-> PPi + H + CDP 1 2 ditetradecanoylglycerol  (cytosol_0)
   Genes: (fig|1313290.3.peg.195) or RefSeq.1313290.3.CP005079.CDS.184803.185570.fwd

450. Phosphatidylglycerol synthase n C14 0
   Glycerol 3 phosphate + CDP 1 2 ditetradecanoylglycerol <-> CMP + Phosphatidylglycerophosphate ditetradecanoyl  (cytosol_0)
   Genes: RefSeq.1313290.3.CP005079.CDS.202007.202600.fwd or (fig|1313290.3.peg.212)

451. phosphatidylglycerol phosphate phosphatase periplasm n C14 0
   H2O + Phosphatidylglycerophosphate ditetradecanoyl -> Phosphate + H + Phosphatidylglycerol ditetradecanoyl  (cytosol_0)
   Genes: RefSeq_._1313290_._3_._CP005079_._CDS_._630441_._630929_._rev

452. L Glutamine amidohydrolase
   H2O + L Glutamine -> NH3 + L Glutamate  (cytosol_0)
   Genes: (fig|1313290.3.peg.1479) or (fig|1313290.3.peg.1480)

453. Pyridoxal 5 phosphate synthase
   L Glutamine + Glyceraldehyde3 phosphate + D Ribulose5 phosphate -> 3 H2O + Phosphate + Pyridoxal phosphate + L Glutamate + H  (cytosol_0)
   Genes: unknown gene

454. aldehyde dehydrogenase glyoxylate NAD
   H2O + NAD + Glyoxalate <-> NADH + 2 H + Oxalate  (cytosol_0)
   Genes: RefSeq.1313290.3.CP005079.CDS.1262299.1263657.rev or (fig|1313290.3.peg.1334)

455. R05465
   L Arginine + Glyceraldehyde3 phosphate <-> Phosphate + H + L N2 2 Carboxyethylarginine  (cytosol_0)
   Genes: RefSeq.1313290.3.CP005079.CDS.1223648.1224916.rev or (fig|1313290.3.peg.1296)

456. 3 aminopropanal NAD oxidoreductase
   NADH + 2 H + beta Alanine <-> H2O + NAD + 3 Aminopropanal  (cytosol_0)
   Genes: RefSeq.1313290.3.CP005079.CDS.1262299.1263657.rev or (fig|1313290.3.peg.1334)

457. ATP adenosine 5 phosphotransferase
   ATP + Adenosine <-> ADP + AMP + H  (cytosol_0)
   Genes: (fig|1313290.3.peg.594) or RefSeq.1313290.3.CP005079.CDS.578227.578523.rev or (fig|1313290.3.peg.593) or RefSeq.1313290.3.CP005079.CDS.578520.578831.rev

458. S adenosyl L methionine S adenosyl L methionine 3 amino 3 carboxypropyltransferase
   3 S Adenosyl L methionine <-> 4 H + 3 5 Methylthioadenosine + Nicotianamine  (cytosol_0)
   Genes: fig|1313290.3.peg.60

459. modelA_rxn03397_c0
   S Adenosyl L methionine + 2 Octaprenyl 6 methoxy 1 4 benzoquinone -> S Adenosyl homocysteine + H + 2 Octaprenyl 3 methyl 6 methoxy 1 4 benzoquinone  (cytosol_0)
   Genes: unknown gene

460. 2 Octaprenyl 3 methyl 6 methoxy 1 4 benzoquinone NADPH2 oxygen oxidoreductase
   NADPH + O2 + H + 2 Octaprenyl 3 methyl 6 methoxy 1 4 benzoquinone -> H2O + NADP + 2 Octaprenyl 3 methyl 5 hydroxy 6 methoxy 1 4 benzoquinone  (cytosol_0)
   Genes: unknown gene

461. R05614
   S Adenosyl L methionine + 2 Octaprenyl 3 methyl 5 hydroxy 6 methoxy 1 4 benzoquinone -> S Adenosyl homocysteine + H + Ubiquinone 8  (cytosol_0)
   Genes: unknown gene

462. Spermidine synthase
   S Adenosyl L methionine + Putrescine -> CO2 + 5 Methylthioadenosine + Spermidine  (cytosol_0)
   Genes: unknown gene

463. S adenosylmethione 2 demethylmenaquinone methyltransferase
   S Adenosyl L methionine + 2 Demethylmenaquinone 8 -> S Adenosyl homocysteine + H + Menaquinone 8  (cytosol_0)
   Genes: unknown gene

464. NADH dehydrogenase menaquinone 8 0 protons
   NADH + H + Menaquinone 8 -> NAD + Menaquinol 8  (cytosol_0)
   Genes: fig|1313290.3.peg.516

465. L Lactate dehydrogenase menaquinone
   L Lactate + Menaquinone 8 -> Pyruvate + Menaquinol 8  (cytosol_0)
   Genes: RefSeq.1313290.3.CP005079.CDS.1407843.1408784.fwd or (fig|1313290.3.peg.1472)

466. S adenosyl L methionine uroporphyrin III C methyltransferase
   2 S Adenosyl L methionine + UroporphyrinogenIII -> 2 S Adenosyl homocysteine + H + Precorrin 2  (cytosol_0)
   Genes: unknown gene

467. S Adenosyl L methionine uroporphyrin III C methyltransferase
   NAD + Precorrin 2 -> NADH + 2 H + Sirohydrochlorin  (cytosol_0)
   Genes: unknown gene

468. S Adenosyl L methionine uroporphyrin III C methyltransferase
   Sirohydrochlorin + Fe2 -> 2 H + Siroheme  (cytosol_0)
   Genes: unknown gene

469. S adenosyl L methionine 3 all trans octaprenylbenzene 1 2 diol 2 O methyltransferase
   S Adenosyl L methionine + 2 Octaprenyl 6 hydroxyphenol -> S Adenosyl homocysteine + H + 2 Octaprenyl 6 methoxyphenol  (cytosol_0)
   Genes: unknown gene

470. 2 octaprenyl 6 methoxyphenol hydroxylase
   O2 + 2 Octaprenyl 6 methoxyphenol -> H2O + 2 Octaprenyl 6 methoxy 1 4 benzoquinone  (cytosol_0)
   Genes: unknown gene

471. L leucine NAD oxidoreductase deaminating
   H2O + NAD + L Leucine -> NADH + NH3 + H + 4MOP  (cytosol_0)
   Genes: unknown gene

472. 4 methyl 2 oxopentanoate NAD oxidoreductase CoA mehtylpropanoylating
   NAD + CoA + 4MOP -> NADH + CO2 + Isovaleryl CoA  (cytosol_0)
   Genes: unknown gene

473. L tyrosine carboxy lyase tyramine forming
   H + L Tyrosine -> CO2 + Tyramine  (cytosol_0)
   Genes: RefSeq_._1313290_._3_._CP005079_._CDS_._1118479_._1119903_._fwd

474. L tyrosine phenol lyase deaminating pyruvate forming
   H2O + L Tyrosine -> NH3 + Pyruvate + Phenol  (cytosol_0)
   Genes: unknown gene

475. 4 hydroxybenzoate carboxy lyase phenol forming
   CO2 + Phenol -> H + 4 Hydroxybenzoate  (cytosol_0)
   Genes: unknown gene

476. all trans octaprenyl diphosphate 4 hydroxybenzoate 3 octaprenyltransferase
   4 Hydroxybenzoate + Farnesylfarnesylgeraniol -> PPi + H + 3 Octaprenyl 4 hydroxybenzoate  (cytosol_0)
   Genes: unknown gene

477. 3 octaprenyl 4 hydroxybenzoate carboxy lyase
   H + 3 Octaprenyl 4 hydroxybenzoate -> CO2 + 2 Octaprenylphenol  (cytosol_0)
   Genes: unknown gene

478. 2 octaprenylphenol hydroxylase
   O2 + 2 2 Octaprenylphenol -> 2 2 Octaprenyl 6 hydroxyphenol  (cytosol_0)
   Genes: unknown gene

479. Prephenate NADP oxidoreductasedecarboxylating
   NADPH + CO2 + p hydroxyphenylpyruvate -> NADP + Prephenate  (cytosol_0)
   Genes: unknown gene

480. Chorismate pyruvatemutase
   Prephenate -> Chorismate  (cytosol_0)
   Genes: unknown gene

481. chorismate hydroxymutase
   Chorismate -> Isochorismate  (cytosol_0)
   Genes: unknown gene

482. menaquinone biosynthesis protein related
   2 Oxoglutarate + H + Isochorismate -> CO2 + Pyruvate + SHCHC  (cytosol_0)
   Genes: unknown gene

483. 1R 6R 6 hydroxy 2 succinylcyclohexa 2 4 diene 1 carboxylate hydrolyase 2 succinylbenzoate forming
   SHCHC -> H2O + Succinylbenzoate  (cytosol_0)
   Genes: unknown gene

484. O Succinylbenzoate CoA ligase AMP forming
   ATP + CoA + Succinylbenzoate -> PPi + AMP + H + Succinylbenzoyl CoA  (cytosol_0)
   Genes: unknown gene

485. O Succinylbenzoyl CoA 1 4 dihydroxy 2 naphthoate lyase
   Succinylbenzoyl CoA -> CoA + 1 4 Dihydroxy 2 naphthoate  (cytosol_0)
   Genes: unknown gene

486. 1 4 dihydroxy 2 naphthoate octaprenyltransferase
   1 4 Dihydroxy 2 naphthoate + Farnesylfarnesylgeraniol -> CO2 + PPi + 2 Demethylmenaquinol 8  (cytosol_0)
   Genes: unknown gene